A KEGG organism pathway
Organism: Bacillus sp. YP1 (Prokaryotes > Bacteria > Bacilli > Bacillus)
The steps and any description are KEGG's general ones. This genome's genes are matched to them by orthology.

Genes
- QF06_07125: flagellar hook-basal body protein FliE [K02408]
- QF06_07130: flagellar M-ring protein FliF [K02409]
- QF06_07135: flagellar motor switch protein FliG [K02410]
- QF06_07140: flagellar assembly protein FliH [K02411]
- fliI (QF06_07145): ATP synthase [K02412; EC 7.4.2.8]
- fliJ (QF06_07150): flagellar biosynthesis chaperone [K02413]
- QF06_07160: flagellar hook-length control protein [K02414]
- fliL (QF06_07180): flagellar basal body-associated protein FliL [K02415]
- QF06_07185: flagellar motor switch protein FliM [K02416]
- QF06_07190: flagellar motor switch protein FliN [K02417]
- QF06_07200: flagella biosynthesis protein FliZ [K02418]
- QF06_07205: flagellar biosynthesis protein flip [K02419]
- QF06_07210: flagellar biosynthesis protein FliQ [K02420]
- QF06_07215: flagellar biosynthesis protein FliR [K02421]
- flhA (QF06_07225): flagellar biosynthesis protein FlhA [K02400]
- QF06_07220: flagellar biosynthesis protein FlhB [K02401]
- QF06_07115: flagellar basal body rod protein FlgB [K02387]
- QF06_07120: flagellar basal body rod protein FlgC [K02388]
- flgD (QF06_07165): flagellar basal body rod modification protein [K02389]
- flgG (QF06_07170): flagellar basal body rod protein FlgG [K02390]
- QF06_16610: flagellar basal body rod protein FlgC [K02391]
- QF06_16605: flagellar hook-basal body protein FlhP [K02392]
- QF06_16095: flagellar hook protein FlgK [K02396]
- QF06_16090: flagellar hook protein FlgL [K02397]
- QF06_15960: flagellin YvzB [K02406]
- QF06_16070: flagellin [K02406]
- fliD (QF06_16060): flagellar capping protein [K02407]
- QF06_16055: flagellar biosynthesis protein FliS [K02422]
- QF06_16050: flagellar assembly protein FliT [K02423]
- QF06_05855: flagellar motor protein MotA [K02556]
- QF06_13070: flagellar motor protein MotP [K02556]
- QF06_05850: flagellar motor protein MotB [K02557]
- QF06_13065: flagellar motor protein MotS [K02557]
- QF06_16105: flagellar biosynthesis anti-sigma factor FlgM [K02398]
- QF06_00645: amino acid ABC transporter substrate-binding protein [K02424]
- QF06_00760: L-cystine-binding protein TcyA [K02424]
- QF06_10785: RNA polymerase sigma factor RpoD [K03086]
- QF06_15480: RNA polymerase sigma54 factor [K03092]
- QF06_07265: RNA polymerase sigma factor SigD [K02405]

This pathway is Flagellar assembly - Bacillus sp. YP1.
KEGG pathway bacy02040
Class: Cellular Processes > Cell motility
